One subsystem of Model Exported from COBRA Toolbox (emilpaulitz/PCM), a genome-scale metabolic model of an organism or community that the file does not name: 154 reactions and 2 genes (part 1 of 2).

1. phytyl ester synthase, EC 2.3.1.-
   [FA0706] 16:0-acp [Hexadecanoyl-[acyl-carrier-protein]] [chloroplast] + [GL0201] DG(16:0/16:0) [chloroplastMembrane] => holo-[acyl-carrier-protein] [chloroplast] + [GL0301] TG(16:0/16:0/16:0) [plastoglobuli]
   Genes: ATN13_1G51210 or ATN13_3G35910

2. phytyl ester synthase, EC 2.3.1.-
   [FA0706] 16:0-acp [Hexadecanoyl-[acyl-carrier-protein]] [chloroplast] + [GL0201] DG(18:1(9Z)/16:2(7Z,10Z)), prokaryotic [chloroplastMembrane] => holo-[acyl-carrier-protein] [chloroplast] + [GL0301] TG(16:0_16:2(7Z,10Z)_18:1(9Z)) [plastoglobuli]
   Genes: ATN13_1G51210 or ATN13_3G35910

3. phytyl ester synthase, EC 2.3.1.-
   [FA0706] 18:1(9Z)-acp [Oleoyl-(acyl-carrier-protein)] [chloroplast] + [GL0201] DG(16:2(7Z,10Z)/16:2(7Z,10Z)) [chloroplastMembrane] => holo-[acyl-carrier-protein] [chloroplast] + [GL0301] TG(16:2(7Z,10Z)_16:2(7Z,10Z)_18:1(9Z)) [plastoglobuli]
   Genes: ATN13_1G51210 or ATN13_3G35910

4. phytyl ester synthase, EC 2.3.1.-
   [FA0706] 18:1(9Z)-acp [Oleoyl-(acyl-carrier-protein)] [chloroplast] + [GL0201] DG(16:2(7Z,10Z)/16:3(7Z,10Z,13Z)) [chloroplastMembrane] => holo-[acyl-carrier-protein] [chloroplast] + [GL0301] TG(16:2(7Z,10Z)_16:3(7Z,10Z,13Z)_18:1(9Z)) [plastoglobuli]
   Genes: ATN13_1G51210 or ATN13_3G35910

5. phytyl ester synthase, EC 2.3.1.-
   [FA0706] 18:1(9Z)-acp [Oleoyl-(acyl-carrier-protein)] [chloroplast] + [GL0201] DG(18:1(9Z)/16:0), prokaryotic [chloroplastMembrane] => holo-[acyl-carrier-protein] [chloroplast] + [GL0301] TG(18:1(9Z)/16:0/18:1(9Z)) [plastoglobuli]
   Genes: ATN13_1G51210 or ATN13_3G35910

6. phytyl ester synthase, EC 2.3.1.-
   [FA0706] 18:1(9Z)-acp [Oleoyl-(acyl-carrier-protein)] [chloroplast] + [GL0201] DG(18:1(9Z)/16:1(7Z)), prokaryotic [chloroplastMembrane] => holo-[acyl-carrier-protein] [chloroplast] + [GL0301] TG(18:1(9Z)/16:1(7Z)/18:1(9Z)) [plastoglobuli]
   Genes: ATN13_1G51210 or ATN13_3G35910

7. phytyl ester synthase, EC 2.3.1.-
   [FA0706] 18:1(9Z)-acp [Oleoyl-(acyl-carrier-protein)] [chloroplast] + [GL0201] DG(18:1(9Z)/16:2(7Z,10Z)), prokaryotic [chloroplastMembrane] => holo-[acyl-carrier-protein] [chloroplast] + [GL0301] TG(18:1(9Z)/16:2(7Z,10Z)/18:1(9Z)) [plastoglobuli]
   Genes: ATN13_1G51210 or ATN13_3G35910

8. phytyl ester synthase, EC 2.3.1.-
   [FA0706] 18:1(9Z)-acp [Oleoyl-(acyl-carrier-protein)] [chloroplast] + [GL0201] DG(18:2(9Z,12Z)/16:1(7Z)), prokaryotic [chloroplastMembrane] => holo-[acyl-carrier-protein] [chloroplast] + [GL0301] TG(16:1(7Z)_18:1(9Z)_18:2(9Z,12Z)) [plastoglobuli]
   Genes: ATN13_1G51210 or ATN13_3G35910

9. phytyl ester synthase, EC 2.3.1.-
   [FA0706] 18:1(9Z)-acp [Oleoyl-(acyl-carrier-protein)] [chloroplast] + [GL0201] DG(18:2(9Z,12Z)/16:2(7Z,10Z)), prokaryotic [chloroplastMembrane] => holo-[acyl-carrier-protein] [chloroplast] + [GL0301] TG(16:2(7Z,10Z)_18:1(9Z)_18:2(9Z,12Z)) [plastoglobuli]
   Genes: ATN13_1G51210 or ATN13_3G35910

10. phytyl ester synthase, EC 2.3.1.-
   [FA0706] 18:1(9Z)-acp [Oleoyl-(acyl-carrier-protein)] [chloroplast] + [GL0201] DG(18:2(9Z,12Z)/16:3(7Z,10Z,13Z)), prokaryotic [chloroplastMembrane] => holo-[acyl-carrier-protein] [chloroplast] + [GL0301] TG(16:3(7Z,10Z,13Z)_18:1(9Z)_18:2(9Z,12Z)) [plastoglobuli]
   Genes: ATN13_1G51210 or ATN13_3G35910

11. phytyl ester synthase, EC 2.3.1.-
   [FA0706] 18:1(9Z)-acp [Oleoyl-(acyl-carrier-protein)] [chloroplast] + [GL0201] DG(18:3(9Z,12Z,15Z)/16:2(7Z,10Z)), prokaryotic [chloroplastMembrane] => holo-[acyl-carrier-protein] [chloroplast] + [GL0301] TG(16:2(7Z,10Z)_18:1(9Z)_18:3(9Z,12Z,15Z)) [plastoglobuli]
   Genes: ATN13_1G51210 or ATN13_3G35910

12. phytyl ester synthase, EC 2.3.1.-
   [FA0706] 16:0-acp [Hexadecanoyl-[acyl-carrier-protein]] [chloroplast] + [GL0201] DG(18:2(9Z,12Z)/16:1(7Z)), prokaryotic [chloroplastMembrane] => holo-[acyl-carrier-protein] [chloroplast] + [GL0301] TG(16:0_16:1(7Z)_18:2(9Z,12Z)) [plastoglobuli]
   Genes: ATN13_1G51210 or ATN13_3G35910

13. phytyl ester synthase, EC 2.3.1.-
   [FA0706] 18:1(9Z)-acp [Oleoyl-(acyl-carrier-protein)] [chloroplast] + [GL0201] DG(18:3(9Z,12Z,15Z)/16:3(7Z,10Z,13Z)), prokaryotic [chloroplastMembrane] => holo-[acyl-carrier-protein] [chloroplast] + [GL0301] TG(18:3(9Z,12Z,15Z)/16:3(7Z,10Z,13Z)/18:1(9Z)) [plastoglobuli]
   Genes: ATN13_1G51210 or ATN13_3G35910

14. phytyl ester synthase, EC 2.3.1.-
   [FA0706] 18:1(9Z)-acp [Oleoyl-(acyl-carrier-protein)] [chloroplast] + [GL0201] DG(18:1(9Z)_18:2(9Z,12Z)) [chloroplastMembrane] => holo-[acyl-carrier-protein] [chloroplast] + [GL0301] TG(18:1(9Z)/18:2(9Z,12Z)/18:1(9Z)) [plastoglobuli]
   Genes: ATN13_1G51210 or ATN13_3G35910

15. phytyl ester synthase, EC 2.3.1.-
   [FA0706] 18:1(9Z)-acp [Oleoyl-(acyl-carrier-protein)] [chloroplast] + [GL0201] DG(18:2(9Z,12Z)/18:2(9Z,12Z)) [chloroplastMembrane] => holo-[acyl-carrier-protein] [chloroplast] + [GL0301] TG(18:1(9Z)_18:2(9Z,12Z)_18:2(9Z,12Z)) [plastoglobuli]
   Genes: ATN13_1G51210 or ATN13_3G35910

16. phytyl ester synthase, EC 2.3.1.-
   [FA0706] 18:1(9Z)-acp [Oleoyl-(acyl-carrier-protein)] [chloroplast] + [GL0201] DG(18:3(9Z,12Z,15Z)/18:3(9Z,12Z,15Z)) [chloroplastMembrane] => holo-[acyl-carrier-protein] [chloroplast] + [GL0301] TG(18:3(9Z,12Z,15Z)/18:3(9Z,12Z,15Z)/18:1(9Z)) [plastoglobuli]
   Genes: ATN13_1G51210 or ATN13_3G35910

17. phytyl ester synthase, EC 2.3.1.-
   [FA0705] CoA 18:2(9Z,12Z) [Linoleoyl-CoA] [chloroplastMembrane] + [GL0201] DG(16:0/16:0) [chloroplastMembrane] => CoA [chloroplast] + [GL0301] TG(16:0/16:0/18:2(9Z,12Z)) [plastoglobuli]
   Genes: ATN13_1G51210 or ATN13_3G35910

18. phytyl ester synthase, EC 2.3.1.-
   [FA0705] CoA 18:2(9Z,12Z) [Linoleoyl-CoA] [chloroplastMembrane] + [GL0201] DG(16:1(7Z)_16:0) [chloroplastMembrane] => CoA [chloroplast] + [GL0301] TG(16:0_16:1(7Z)_18:2(9Z,12Z)) [plastoglobuli]
   Genes: ATN13_1G51210 or ATN13_3G35910

19. phytyl ester synthase, EC 2.3.1.-
   [FA0705] CoA 18:2(9Z,12Z) [Linoleoyl-CoA] [chloroplastMembrane] + [GL0201] DG(16:1(7Z)/16:1(7Z)) [chloroplastMembrane] => CoA [chloroplast] + [GL0301] TG(16:1(7Z)_16:1(7Z)_18:2(9Z,12Z)) [plastoglobuli]
   Genes: ATN13_1G51210 or ATN13_3G35910

20. phytyl ester synthase, EC 2.3.1.-
   [FA0705] CoA 18:2(9Z,12Z) [Linoleoyl-CoA] [chloroplastMembrane] + [GL0201] DG(16:1(7Z)_16:2(7Z,10Z)) [chloroplastMembrane] => CoA [chloroplast] + [GL0301] TG(16:1(7Z)_16:2(7Z,10Z)_18:2(9Z,12Z)) [plastoglobuli]
   Genes: ATN13_1G51210 or ATN13_3G35910

21. phytyl ester synthase, EC 2.3.1.-
   [FA0705] CoA 18:2(9Z,12Z) [Linoleoyl-CoA] [chloroplastMembrane] + [GL0201] DG(16:2(7Z,10Z)/16:2(7Z,10Z)) [chloroplastMembrane] => CoA [chloroplast] + [GL0301] TG(16:2(7Z,10Z)_16:2(7Z,10Z)_18:2(9Z,12Z)) [plastoglobuli]
   Genes: ATN13_1G51210 or ATN13_3G35910

22. phytyl ester synthase, EC 2.3.1.-
   [FA0706] 16:0-acp [Hexadecanoyl-[acyl-carrier-protein]] [chloroplast] + [GL0201] DG(18:2(9Z,12Z)/16:2(7Z,10Z)), prokaryotic [chloroplastMembrane] => holo-[acyl-carrier-protein] [chloroplast] + [GL0301] TG(18:2(9Z,12Z)/16:2(7Z,10Z)/16:0) [plastoglobuli]
   Genes: ATN13_1G51210 or ATN13_3G35910

23. phytyl ester synthase, EC 2.3.1.-
   [FA0705] CoA 18:2(9Z,12Z) [Linoleoyl-CoA] [chloroplastMembrane] + [GL0201] DG(16:2(7Z,10Z)/16:3(7Z,10Z,13Z)) [chloroplastMembrane] => CoA [chloroplast] + [GL0301] TG(16:2(7Z,10Z)_16:3(7Z,10Z,13Z)_18:2(9Z,12Z)) [plastoglobuli]
   Genes: ATN13_1G51210 or ATN13_3G35910

24. phytyl ester synthase, EC 2.3.1.-
   [FA0705] CoA 18:2(9Z,12Z) [Linoleoyl-CoA] [chloroplastMembrane] + [GL0201] DG(18:1(9Z)/16:0), prokaryotic [chloroplastMembrane] => CoA [chloroplast] + [GL0301] TG(16:0_18:1(9Z)_18:2(9Z,12Z)) [plastoglobuli]
   Genes: ATN13_1G51210 or ATN13_3G35910

25. phytyl ester synthase, EC 2.3.1.-
   [FA0705] CoA 18:2(9Z,12Z) [Linoleoyl-CoA] [chloroplastMembrane] + [GL0201] DG(18:1(9Z)/16:1(7Z)), prokaryotic [chloroplastMembrane] => CoA [chloroplast] + [GL0301] TG(16:1(7Z)_18:1(9Z)_18:2(9Z,12Z)) [plastoglobuli]
   Genes: ATN13_1G51210 or ATN13_3G35910

26. phytyl ester synthase, EC 2.3.1.-
   [FA0705] CoA 18:2(9Z,12Z) [Linoleoyl-CoA] [chloroplastMembrane] + [GL0201] DG(18:1(9Z)/16:2(7Z,10Z)), prokaryotic [chloroplastMembrane] => CoA [chloroplast] + [GL0301] TG(16:2(7Z,10Z)_18:1(9Z)_18:2(9Z,12Z)) [plastoglobuli]
   Genes: ATN13_1G51210 or ATN13_3G35910

27. phytyl ester synthase, EC 2.3.1.-
   [FA0705] CoA 18:2(9Z,12Z) [Linoleoyl-CoA] [chloroplastMembrane] + [GL0201] DG(18:2(9Z,12Z)/16:1(7Z)), prokaryotic [chloroplastMembrane] => CoA [chloroplast] + [GL0301] TG(16:1(7Z)_18:2(9Z,12Z)_18:2(9Z,12Z)) [plastoglobuli]
   Genes: ATN13_1G51210 or ATN13_3G35910

28. phytyl ester synthase, EC 2.3.1.-
   [FA0705] CoA 18:2(9Z,12Z) [Linoleoyl-CoA] [chloroplastMembrane] + [GL0201] DG(18:2(9Z,12Z)/16:2(7Z,10Z)), prokaryotic [chloroplastMembrane] => CoA [chloroplast] + [GL0301] TG(16:2(7Z,10Z)_18:2(9Z,12Z)_18:2(9Z,12Z)) [plastoglobuli]
   Genes: ATN13_1G51210 or ATN13_3G35910

29. phytyl ester synthase, EC 2.3.1.-
   [FA0705] CoA 18:2(9Z,12Z) [Linoleoyl-CoA] [chloroplastMembrane] + [GL0201] DG(18:2(9Z,12Z)/16:3(7Z,10Z,13Z)), prokaryotic [chloroplastMembrane] => CoA [chloroplast] + [GL0301] TG(16:3(7Z,10Z,13Z)_18:2(9Z,12Z)_18:2(9Z,12Z)) [plastoglobuli]
   Genes: ATN13_1G51210 or ATN13_3G35910

30. phytyl ester synthase, EC 2.3.1.-
   [FA0705] CoA 18:2(9Z,12Z) [Linoleoyl-CoA] [chloroplastMembrane] + [GL0201] DG(18:3(9Z,12Z,15Z)/16:2(7Z,10Z)), prokaryotic [chloroplastMembrane] => CoA [chloroplast] + [GL0301] TG(16:2(7Z,10Z)_18:2(9Z,12Z)_18:3(9Z,12Z,15Z)) [plastoglobuli]
   Genes: ATN13_1G51210 or ATN13_3G35910

31. phytyl ester synthase, EC 2.3.1.-
   [FA0705] CoA 18:2(9Z,12Z) [Linoleoyl-CoA] [chloroplastMembrane] + [GL0201] DG(18:3(9Z,12Z,15Z)/16:3(7Z,10Z,13Z)), prokaryotic [chloroplastMembrane] => CoA [chloroplast] + [GL0301] TG(16:3(7Z,10Z,13Z)_18:2(9Z,12Z)_18:3(9Z,12Z,15Z)) [plastoglobuli]
   Genes: ATN13_1G51210 or ATN13_3G35910

32. phytyl ester synthase, EC 2.3.1.-
   [FA0706] 16:0-acp [Hexadecanoyl-[acyl-carrier-protein]] [chloroplast] + [GL0201] DG(18:2(9Z,12Z)/16:3(7Z,10Z,13Z)), prokaryotic [chloroplastMembrane] => holo-[acyl-carrier-protein] [chloroplast] + [GL0301] TG(18:2(9Z,12Z)/16:3(7Z,10Z,13Z)/16:0) [plastoglobuli]
   Genes: ATN13_1G51210 or ATN13_3G35910

33. phytyl ester synthase, EC 2.3.1.-
   [FA0705] CoA 18:2(9Z,12Z) [Linoleoyl-CoA] [chloroplastMembrane] + [GL0201] DG(18:1(9Z)_18:2(9Z,12Z)) [chloroplastMembrane] => CoA [chloroplast] + [GL0301] TG(18:1(9Z)_18:2(9Z,12Z)_18:2(9Z,12Z)) [plastoglobuli]
   Genes: ATN13_1G51210 or ATN13_3G35910

34. phytyl ester synthase, EC 2.3.1.-
   [FA0705] CoA 18:2(9Z,12Z) [Linoleoyl-CoA] [chloroplastMembrane] + [GL0201] DG(18:2(9Z,12Z)/18:2(9Z,12Z)) [chloroplastMembrane] => CoA [chloroplast] + [GL0301] TG(18:2(9Z,12Z)/18:2(9Z,12Z)/18:2(9Z,12Z)) [plastoglobuli]
   Genes: ATN13_1G51210 or ATN13_3G35910

35. phytyl ester synthase, EC 2.3.1.-
   [FA0705] CoA 18:2(9Z,12Z) [Linoleoyl-CoA] [chloroplastMembrane] + [GL0201] DG(18:3(9Z,12Z,15Z)/18:3(9Z,12Z,15Z)) [chloroplastMembrane] => CoA [chloroplast] + [GL0301] TG(18:2(9Z,12Z)_18:3(9Z,12Z,15Z)_18:3(9Z,12Z,15Z)) [plastoglobuli]
   Genes: ATN13_1G51210 or ATN13_3G35910

36. phytyl ester synthase, EC 2.3.1.-
   [FA0705] CoA 18:3(9Z,12Z,15Z) [Linolenoyl-CoA] [chloroplastMembrane] + [GL0201] DG(16:0/16:0) [chloroplastMembrane] => CoA [chloroplast] + [GL0301] TG(16:0_16:0_18:3(9Z,12Z,15Z)) [plastoglobuli]
   Genes: ATN13_1G51210 or ATN13_3G35910

37. phytyl ester synthase, EC 2.3.1.-
   [FA0705] CoA 18:3(9Z,12Z,15Z) [Linolenoyl-CoA] [chloroplastMembrane] + [GL0201] DG(16:1(7Z)_16:0) [chloroplastMembrane] => CoA [chloroplast] + [GL0301] TG(16:0_16:1(7Z)_18:3(9Z,12Z,15Z)) [plastoglobuli]
   Genes: ATN13_1G51210 or ATN13_3G35910

38. phytyl ester synthase, EC 2.3.1.-
   [FA0705] CoA 18:3(9Z,12Z,15Z) [Linolenoyl-CoA] [chloroplastMembrane] + [GL0201] DG(16:1(7Z)/16:1(7Z)) [chloroplastMembrane] => CoA [chloroplast] + [GL0301] TG(16:1(7Z)/16:1(7Z)/18:3(9Z,12Z,15Z)) [plastoglobuli]
   Genes: ATN13_1G51210 or ATN13_3G35910

39. phytyl ester synthase, EC 2.3.1.-
   [FA0705] CoA 18:3(9Z,12Z,15Z) [Linolenoyl-CoA] [chloroplastMembrane] + [GL0201] DG(16:1(7Z)_16:2(7Z,10Z)) [chloroplastMembrane] => CoA [chloroplast] + [GL0301] TG(16:1(7Z)_16:2(7Z,10Z)_18:3(9Z,12Z,15Z)) [plastoglobuli]
   Genes: ATN13_1G51210 or ATN13_3G35910

40. phytyl ester synthase, EC 2.3.1.-
   [FA0705] CoA 18:3(9Z,12Z,15Z) [Linolenoyl-CoA] [chloroplastMembrane] + [GL0201] DG(16:2(7Z,10Z)/16:2(7Z,10Z)) [chloroplastMembrane] => CoA [chloroplast] + [GL0301] TG(16:2(7Z,10Z)_16:2(7Z,10Z)_18:3(9Z,12Z,15Z)) [plastoglobuli]
   Genes: ATN13_1G51210 or ATN13_3G35910

41. phytyl ester synthase, EC 2.3.1.-
   [FA0705] CoA 18:3(9Z,12Z,15Z) [Linolenoyl-CoA] [chloroplastMembrane] + [GL0201] DG(16:2(7Z,10Z)/16:3(7Z,10Z,13Z)) [chloroplastMembrane] => CoA [chloroplast] + [GL0301] TG(16:2(7Z,10Z)_16:3(7Z,10Z,13Z)_18:3(9Z,12Z,15Z)) [plastoglobuli]
   Genes: ATN13_1G51210 or ATN13_3G35910

42. phytyl ester synthase, EC 2.3.1.-
   [FA0706] 16:0-acp [Hexadecanoyl-[acyl-carrier-protein]] [chloroplast] + [GL0201] DG(18:3(9Z,12Z,15Z)/16:2(7Z,10Z)), prokaryotic [chloroplastMembrane] => holo-[acyl-carrier-protein] [chloroplast] + [GL0301] TG(16:0_16:2(7Z,10Z)_18:3(9Z,12Z,15Z)) [plastoglobuli]
   Genes: ATN13_1G51210 or ATN13_3G35910

43. phytyl ester synthase, EC 2.3.1.-
   [FA0705] CoA 18:3(9Z,12Z,15Z) [Linolenoyl-CoA] [chloroplastMembrane] + [GL0201] DG(18:1(9Z)/16:0), prokaryotic [chloroplastMembrane] => CoA [chloroplast] + [GL0301] TG(16:0_18:1(9Z)_18:3(9Z,12Z,15Z)) [plastoglobuli]
   Genes: ATN13_1G51210 or ATN13_3G35910

44. phytyl ester synthase, EC 2.3.1.-
   [FA0705] CoA 18:3(9Z,12Z,15Z) [Linolenoyl-CoA] [chloroplastMembrane] + [GL0201] DG(18:1(9Z)/16:1(7Z)), prokaryotic [chloroplastMembrane] => CoA [chloroplast] + [GL0301] TG(18:1(9Z)/16:1(7Z)/18:3(9Z,12Z,15Z)) [plastoglobuli]
   Genes: ATN13_1G51210 or ATN13_3G35910

45. phytyl ester synthase, EC 2.3.1.-
   [FA0705] CoA 18:3(9Z,12Z,15Z) [Linolenoyl-CoA] [chloroplastMembrane] + [GL0201] DG(18:1(9Z)/16:2(7Z,10Z)), prokaryotic [chloroplastMembrane] => CoA [chloroplast] + [GL0301] TG(16:2(7Z,10Z)_18:1(9Z)_18:3(9Z,12Z,15Z)) [plastoglobuli]
   Genes: ATN13_1G51210 or ATN13_3G35910

46. phytyl ester synthase, EC 2.3.1.-
   [FA0705] CoA 18:3(9Z,12Z,15Z) [Linolenoyl-CoA] [chloroplastMembrane] + [GL0201] DG(18:2(9Z,12Z)/16:1(7Z)), prokaryotic [chloroplastMembrane] => CoA [chloroplast] + [GL0301] TG(16:1(7Z)_18:2(9Z,12Z)_18:3(9Z,12Z,15Z)) [plastoglobuli]
   Genes: ATN13_1G51210 or ATN13_3G35910

47. phytyl ester synthase, EC 2.3.1.-
   [FA0705] CoA 18:3(9Z,12Z,15Z) [Linolenoyl-CoA] [chloroplastMembrane] + [GL0201] DG(18:2(9Z,12Z)/16:2(7Z,10Z)), prokaryotic [chloroplastMembrane] => CoA [chloroplast] + [GL0301] TG(16:2(7Z,10Z)_18:2(9Z,12Z)_18:3(9Z,12Z,15Z)) [plastoglobuli]
   Genes: ATN13_1G51210 or ATN13_3G35910

48. phytyl ester synthase, EC 2.3.1.-
   [FA0705] CoA 18:3(9Z,12Z,15Z) [Linolenoyl-CoA] [chloroplastMembrane] + [GL0201] DG(18:2(9Z,12Z)/16:3(7Z,10Z,13Z)), prokaryotic [chloroplastMembrane] => CoA [chloroplast] + [GL0301] TG(16:3(7Z,10Z,13Z)_18:2(9Z,12Z)_18:3(9Z,12Z,15Z)) [plastoglobuli]
   Genes: ATN13_1G51210 or ATN13_3G35910

49. phytyl ester synthase, EC 2.3.1.-
   [FA0705] CoA 18:3(9Z,12Z,15Z) [Linolenoyl-CoA] [chloroplastMembrane] + [GL0201] DG(18:3(9Z,12Z,15Z)/16:2(7Z,10Z)), prokaryotic [chloroplastMembrane] => CoA [chloroplast] + [GL0301] TG(16:2(7Z,10Z)_18:3(9Z,12Z,15Z)_18:3(9Z,12Z,15Z)) [plastoglobuli]
   Genes: ATN13_1G51210 or ATN13_3G35910

50. phytyl ester synthase, EC 2.3.1.-
   [FA0705] CoA 18:3(9Z,12Z,15Z) [Linolenoyl-CoA] [chloroplastMembrane] + [GL0201] DG(18:3(9Z,12Z,15Z)/16:3(7Z,10Z,13Z)), prokaryotic [chloroplastMembrane] => CoA [chloroplast] + [GL0301] TG(16:3(7Z,10Z,13Z)_18:3(9Z,12Z,15Z)_18:3(9Z,12Z,15Z)) [plastoglobuli]
   Genes: ATN13_1G51210 or ATN13_3G35910

51. phytyl ester synthase, EC 2.3.1.-
   [FA0705] CoA 18:3(9Z,12Z,15Z) [Linolenoyl-CoA] [chloroplastMembrane] + [GL0201] DG(18:1(9Z)_18:2(9Z,12Z)) [chloroplastMembrane] => CoA [chloroplast] + [GL0301] TG(18:1(9Z)_18:2(9Z,12Z)_18:3(9Z,12Z,15Z)) [plastoglobuli]
   Genes: ATN13_1G51210 or ATN13_3G35910

52. phytyl ester synthase, EC 2.3.1.-
   [FA0706] 16:0-acp [Hexadecanoyl-[acyl-carrier-protein]] [chloroplast] + [GL0201] DG(18:3(9Z,12Z,15Z)/16:3(7Z,10Z,13Z)), prokaryotic [chloroplastMembrane] => holo-[acyl-carrier-protein] [chloroplast] + [GL0301] TG(16:0_16:3(7Z,10Z,13Z)_18:3(9Z,12Z,15Z)) [plastoglobuli]
   Genes: ATN13_1G51210 or ATN13_3G35910

53. phytyl ester synthase, EC 2.3.1.-
   [FA0705] CoA 18:3(9Z,12Z,15Z) [Linolenoyl-CoA] [chloroplastMembrane] + [GL0201] DG(18:2(9Z,12Z)/18:2(9Z,12Z)) [chloroplastMembrane] => CoA [chloroplast] + [GL0301] TG(18:2(9Z,12Z)_18:2(9Z,12Z)_18:3(9Z,12Z,15Z)) [plastoglobuli]
   Genes: ATN13_1G51210 or ATN13_3G35910

54. phytyl ester synthase, EC 2.3.1.-
   [FA0705] CoA 18:3(9Z,12Z,15Z) [Linolenoyl-CoA] [chloroplastMembrane] + [GL0201] DG(18:3(9Z,12Z,15Z)/18:3(9Z,12Z,15Z)) [chloroplastMembrane] => CoA [chloroplast] + [GL0301] TG(18:3(9Z,12Z,15Z)/18:3(9Z,12Z,15Z)/18:3(9Z,12Z,15Z)) [plastoglobuli]
   Genes: ATN13_1G51210 or ATN13_3G35910

55. phytyl ester synthase, EC 2.3.1.-
   [FA0706] 16:0-acp [Hexadecanoyl-[acyl-carrier-protein]] [chloroplast] + [GL0201] DG(18:1(9Z)_18:2(9Z,12Z)) [chloroplastMembrane] => holo-[acyl-carrier-protein] [chloroplast] + [GL0301] TG(16:0_18:1(9Z)_18:2(9Z,12Z)) [plastoglobuli]
   Genes: ATN13_1G51210 or ATN13_3G35910

56. phytyl ester synthase, EC 2.3.1.-
   [FA0706] 16:0-acp [Hexadecanoyl-[acyl-carrier-protein]] [chloroplast] + [GL0201] DG(18:2(9Z,12Z)/18:2(9Z,12Z)) [chloroplastMembrane] => holo-[acyl-carrier-protein] [chloroplast] + [GL0301] TG(18:2(9Z,12Z)/18:2(9Z,12Z)/16:0) [plastoglobuli]
   Genes: ATN13_1G51210 or ATN13_3G35910

57. phytyl ester synthase, EC 2.3.1.-
   [FA0706] 16:0-acp [Hexadecanoyl-[acyl-carrier-protein]] [chloroplast] + [GL0201] DG(18:3(9Z,12Z,15Z)/18:3(9Z,12Z,15Z)) [chloroplastMembrane] => holo-[acyl-carrier-protein] [chloroplast] + [GL0301] TG(16:0_18:3(9Z,12Z,15Z)_18:3(9Z,12Z,15Z)) [plastoglobuli]
   Genes: ATN13_1G51210 or ATN13_3G35910

58. phytyl ester synthase, EC 2.3.1.-
   [FA0706] 16:0-acp [Hexadecanoyl-[acyl-carrier-protein]] [chloroplast] + [GL0201] DG(16:1(7Z)_16:0) [chloroplastMembrane] => holo-[acyl-carrier-protein] [chloroplast] + [GL0301] TG(16:0_16:0_16:1(7Z)) [plastoglobuli]
   Genes: ATN13_1G51210 or ATN13_3G35910

59. phytyl ester synthase, EC 2.3.1.-
   [FA0705] CoA 16:1(7Z) [cis-hexadec-7-enoyl-CoA] [chloroplastMembrane] + [GL0201] DG(16:0/16:0) [chloroplastMembrane] => CoA [chloroplast] + [GL0301] TG(16:0_16:0_16:1(7Z)) [plastoglobuli]
   Genes: ATN13_1G51210 or ATN13_3G35910

60. phytyl ester synthase, EC 2.3.1.-
   [FA0705] CoA 16:1(7Z) [cis-hexadec-7-enoyl-CoA] [chloroplastMembrane] + [GL0201] DG(16:1(7Z)_16:0) [chloroplastMembrane] => CoA [chloroplast] + [GL0301] TG(16:0_16:1(7Z)_16:1(7Z)) [plastoglobuli]
   Genes: ATN13_1G51210 or ATN13_3G35910

61. phytyl ester synthase, EC 2.3.1.-
   [FA0705] CoA 16:1(7Z) [cis-hexadec-7-enoyl-CoA] [chloroplastMembrane] + [GL0201] DG(16:1(7Z)/16:1(7Z)) [chloroplastMembrane] => CoA [chloroplast] + [GL0301] TG(16:1(7Z)/16:1(7Z)/16:1(7Z)) [plastoglobuli]
   Genes: ATN13_1G51210 or ATN13_3G35910

62. phytyl ester synthase, EC 2.3.1.-
   [FA0705] CoA 16:1(7Z) [cis-hexadec-7-enoyl-CoA] [chloroplastMembrane] + [GL0201] DG(16:1(7Z)_16:2(7Z,10Z)) [chloroplastMembrane] => CoA [chloroplast] + [GL0301] TG(16:1(7Z)_16:1(7Z)_16:2(7Z,10Z)) [plastoglobuli]
   Genes: ATN13_1G51210 or ATN13_3G35910

63. phytyl ester synthase, EC 2.3.1.-
   [FA0705] CoA 16:1(7Z) [cis-hexadec-7-enoyl-CoA] [chloroplastMembrane] + [GL0201] DG(16:2(7Z,10Z)/16:2(7Z,10Z)) [chloroplastMembrane] => CoA [chloroplast] + [GL0301] TG(16:1(7Z)_16:2(7Z,10Z)_16:2(7Z,10Z)) [plastoglobuli]
   Genes: ATN13_1G51210 or ATN13_3G35910

64. phytyl ester synthase, EC 2.3.1.-
   [FA0705] CoA 16:1(7Z) [cis-hexadec-7-enoyl-CoA] [chloroplastMembrane] + [GL0201] DG(16:2(7Z,10Z)/16:3(7Z,10Z,13Z)) [chloroplastMembrane] => CoA [chloroplast] + [GL0301] TG(16:1(7Z)_16:2(7Z,10Z)_16:3(7Z,10Z,13Z)) [plastoglobuli]
   Genes: ATN13_1G51210 or ATN13_3G35910

65. phytyl ester synthase, EC 2.3.1.-
   [FA0705] CoA 16:1(7Z) [cis-hexadec-7-enoyl-CoA] [chloroplastMembrane] + [GL0201] DG(18:1(9Z)/16:0), prokaryotic [chloroplastMembrane] => CoA [chloroplast] + [GL0301] TG(16:0_16:1(7Z)_18:1(9Z)) [plastoglobuli]
   Genes: ATN13_1G51210 or ATN13_3G35910

66. phytyl ester synthase, EC 2.3.1.-
   [FA0705] CoA 16:1(7Z) [cis-hexadec-7-enoyl-CoA] [chloroplastMembrane] + [GL0201] DG(18:1(9Z)/16:1(7Z)), prokaryotic [chloroplastMembrane] => CoA [chloroplast] + [GL0301] TG(16:1(7Z)_16:1(7Z)_18:1(9Z)) [plastoglobuli]
   Genes: ATN13_1G51210 or ATN13_3G35910

67. phytyl ester synthase, EC 2.3.1.-
   [FA0705] CoA 16:1(7Z) [cis-hexadec-7-enoyl-CoA] [chloroplastMembrane] + [GL0201] DG(18:1(9Z)/16:2(7Z,10Z)), prokaryotic [chloroplastMembrane] => CoA [chloroplast] + [GL0301] TG(16:1(7Z)_16:2(7Z,10Z)_18:1(9Z)) [plastoglobuli]
   Genes: ATN13_1G51210 or ATN13_3G35910

68. phytyl ester synthase, EC 2.3.1.-
   [FA0706] 16:0-acp [Hexadecanoyl-[acyl-carrier-protein]] [chloroplast] + [GL0201] DG(16:1(7Z)/16:1(7Z)) [chloroplastMembrane] => holo-[acyl-carrier-protein] [chloroplast] + [GL0301] TG(16:0_16:1(7Z)_16:1(7Z)) [plastoglobuli]
   Genes: ATN13_1G51210 or ATN13_3G35910

69. phytyl ester synthase, EC 2.3.1.-
   [FA0705] CoA 16:1(7Z) [cis-hexadec-7-enoyl-CoA] [chloroplastMembrane] + [GL0201] DG(18:2(9Z,12Z)/16:1(7Z)), prokaryotic [chloroplastMembrane] => CoA [chloroplast] + [GL0301] TG(16:1(7Z)_16:1(7Z)_18:2(9Z,12Z)) [plastoglobuli]
   Genes: ATN13_1G51210 or ATN13_3G35910

70. phytyl ester synthase, EC 2.3.1.-
   [FA0705] CoA 16:1(7Z) [cis-hexadec-7-enoyl-CoA] [chloroplastMembrane] + [GL0201] DG(18:2(9Z,12Z)/16:2(7Z,10Z)), prokaryotic [chloroplastMembrane] => CoA [chloroplast] + [GL0301] TG(16:1(7Z)_16:2(7Z,10Z)_18:2(9Z,12Z)) [plastoglobuli]
   Genes: ATN13_1G51210 or ATN13_3G35910

71. phytyl ester synthase, EC 2.3.1.-
   [FA0705] CoA 16:1(7Z) [cis-hexadec-7-enoyl-CoA] [chloroplastMembrane] + [GL0201] DG(18:2(9Z,12Z)/16:3(7Z,10Z,13Z)), prokaryotic [chloroplastMembrane] => CoA [chloroplast] + [GL0301] TG(16:1(7Z)_16:3(7Z,10Z,13Z)_18:2(9Z,12Z)) [plastoglobuli]
   Genes: ATN13_1G51210 or ATN13_3G35910

72. phytyl ester synthase, EC 2.3.1.-
   [FA0705] CoA 16:1(7Z) [cis-hexadec-7-enoyl-CoA] [chloroplastMembrane] + [GL0201] DG(18:3(9Z,12Z,15Z)/16:2(7Z,10Z)), prokaryotic [chloroplastMembrane] => CoA [chloroplast] + [GL0301] TG(16:1(7Z)_16:2(7Z,10Z)_18:3(9Z,12Z,15Z)) [plastoglobuli]
   Genes: ATN13_1G51210 or ATN13_3G35910

73. phytyl ester synthase, EC 2.3.1.-
   [FA0705] CoA 16:1(7Z) [cis-hexadec-7-enoyl-CoA] [chloroplastMembrane] + [GL0201] DG(18:3(9Z,12Z,15Z)/16:3(7Z,10Z,13Z)), prokaryotic [chloroplastMembrane] => CoA [chloroplast] + [GL0301] TG(18:3(9Z,12Z,15Z)/16:3(7Z,10Z,13Z)/16:1(7Z)) [plastoglobuli]
   Genes: ATN13_1G51210 or ATN13_3G35910

74. phytyl ester synthase, EC 2.3.1.-
   [FA0705] CoA 16:1(7Z) [cis-hexadec-7-enoyl-CoA] [chloroplastMembrane] + [GL0201] DG(18:1(9Z)_18:2(9Z,12Z)) [chloroplastMembrane] => CoA [chloroplast] + [GL0301] TG(16:1(7Z)_18:1(9Z)_18:2(9Z,12Z)) [plastoglobuli]
   Genes: ATN13_1G51210 or ATN13_3G35910

75. phytyl ester synthase, EC 2.3.1.-
   [FA0705] CoA 16:1(7Z) [cis-hexadec-7-enoyl-CoA] [chloroplastMembrane] + [GL0201] DG(18:2(9Z,12Z)/18:2(9Z,12Z)) [chloroplastMembrane] => CoA [chloroplast] + [GL0301] TG(16:1(7Z)_18:2(9Z,12Z)_18:2(9Z,12Z)) [plastoglobuli]
   Genes: ATN13_1G51210 or ATN13_3G35910

76. phytyl ester synthase, EC 2.3.1.-
   [FA0705] CoA 16:1(7Z) [cis-hexadec-7-enoyl-CoA] [chloroplastMembrane] + [GL0201] DG(18:3(9Z,12Z,15Z)/18:3(9Z,12Z,15Z)) [chloroplastMembrane] => CoA [chloroplast] + [GL0301] TG(18:3(9Z,12Z,15Z)/18:3(9Z,12Z,15Z)/16:1(7Z)) [plastoglobuli]
   Genes: ATN13_1G51210 or ATN13_3G35910

77. phytyl ester synthase, EC 2.3.1.-
   [FA0705] CoA 16:2(7Z,10Z) [(7Z,10Z)-Hexadecadienoyl-CoA] [chloroplastMembrane] + [GL0201] DG(16:0/16:0) [chloroplastMembrane] => CoA [chloroplast] + [GL0301] TG(16:0/16:0/16:2(7Z,10Z)) [plastoglobuli]
   Genes: ATN13_1G51210 or ATN13_3G35910

78. phytyl ester synthase, EC 2.3.1.-
   [FA0706] 16:0-acp [Hexadecanoyl-[acyl-carrier-protein]] [chloroplast] + [GL0201] DG(16:1(7Z)_16:2(7Z,10Z)) [chloroplastMembrane] => holo-[acyl-carrier-protein] [chloroplast] + [GL0301] TG(16:0_16:1(7Z)_16:2(7Z,10Z)) [plastoglobuli]
   Genes: ATN13_1G51210 or ATN13_3G35910

Subsystem: lipid remodeling, cold stress